Metabolic pathways - Brevibacillus sedimenti (part 5 of 7)
KEGG pathway ased01100
Organism: Brevibacillus sedimenti (Prokaryotes > Bacteria > Bacilli > Brevibacillus)
The steps and any description are KEGG's general ones. This genome's genes are matched to them by orthology.
Only part of this genome's gene assignments is listed here.

## Further reactions
15-cis-Phytoene <=> 15,9'-dicis-Phytofluene. 15-cis-Phytoene + Plastoquinone <=> 15,9'-dicis-Phytofluene + Plastoquinol (R09653, EC 1.3.5.5). Catalysed by 15-cis-phytoene desaturase: IRT44_12190.
15,9'-dicis-Phytofluene <=> 9,15,9'-tricis-zeta-Carotene. 15,9'-dicis-Phytofluene + Plastoquinone <=> 9,15,9'-tricis-zeta-Carotene + Plastoquinol (R09654, EC 1.3.5.5). Catalysed by 15-cis-phytoene desaturase: IRT44_12190.
all-trans-Phytofluene <=> all-trans-zeta-Carotene. all-trans-Phytofluene + Acceptor <=> all-trans-zeta-Carotene + Reduced acceptor (R04787, EC 1.3.5.5). Catalysed by 15-cis-phytoene desaturase: IRT44_12190.
trans-Anhydromevalonate 5-phosphate <=> Isopentenyl phosphate. trans-Anhydromevalonate 5-phosphate <=> Isopentenyl phosphate + CO2 (R12895, EC 4.1.1.126). Catalysed by flavin prenyltransferase: IRT44_14385.
5-Aminopentanoate <=> 5-Oxopentanoate. 5-Aminopentanoate + 2-Oxoglutarate <=> 5-Oxopentanoate + L-Glutamate (R02274, EC 2.6.1.48). Catalysed by 4-aminobutyrate aminotransferase / (S)-3-amino-2-methylpropionate transaminase / 5-aminovalerate transaminase: gabT.
5-Oxopentanoate <=> Glutarate. 5-Oxopentanoate + NAD+ + H2O <=> Glutarate + NADH + H+ (R02401, EC 1.2.1.20). Catalysed by succinate-semialdehyde dehydrogenase / glutarate-semialdehyde dehydrogenase: IRT44_12945.
Chorismate <=> Isochorismate (R01717, EC 5.4.4.2). Catalysed by isochorismate synthase: dhbC (IRT44_08340).
(1R,6R)-6-Hydroxy-2-succinylcyclohexa-2,4-diene-1-carboxylate <=> 2-Succinylbenzoate. 2-Succinylbenzoate + H2O <=> (1R,6R)-6-Hydroxy-2-succinylcyclohexa-2,4-diene-1-carboxylate (R04031, EC 4.2.1.113). Catalysed by o-succinylbenzoate synthase: menC (IRT44_01020).
L-Lysine <=> D-Lysine (R00460, EC 5.1.1.10). Catalysed by amino-acid racemase: IRT44_10970.
L-2-Aminoadipate <=> 2-Oxoadipate. L-2-Aminoadipate + 2-Oxoglutarate <=> 2-Oxoadipate + L-Glutamate (R01939, EC 2.6.1.39). Catalysed by 2-aminoadipate transaminase: IRT44_00830.
Hydroxypyruvate <=> D-Glycerate. D-Glycerate + NAD+ <=> Hydroxypyruvate + NADH + H+ (R01388, EC 1.1.1.26, 1.1.1.81). Catalysed by glyoxylate reductase: IRT44_02040; glyoxylate/hydroxypyruvate/2-ketogluconate reductase: IRT44_16650.
D-Glycerate <=> 2-Phospho-D-glycerate. D-Glycerate + ATP <=> 2-Phospho-D-glycerate + ADP (R08572, EC 2.7.1.165). Catalysed by glycerate 2-kinase: IRT44_06995.
Glycolate + Oxygen <=> Glyoxylate + Hydrogen peroxide (R00475, EC 1.1.3.15). Catalysed by glycolate dehydrogenase FAD-binding subunit: IRT44_16760; glycolate dehydrogenase iron-sulfur subunit: IRT44_10625, IRT44_16755.
Glyoxylate + L-Glutamate <=> 2-Oxoglutarate + Glycine. Glycine + 2-Oxoglutarate <=> Glyoxylate + L-Glutamate (R00372, EC 2.6.1.-). Catalysed by 2-aminoadipate transaminase: IRT44_00830.
Glyoxylate <=> Glycine. L-Alanine + Glyoxylate <=> Pyruvate + Glycine (R00369, EC 2.6.1.-). Catalysed by 2-aminoadipate transaminase: IRT44_00830.
Hydroxypyruvate <=> D-Glycerate. D-Glycerate + NADP+ <=> Hydroxypyruvate + NADPH + H+ (R01392, EC 1.1.1.79, 1.1.1.81). Catalysed by glyoxylate/hydroxypyruvate/2-ketogluconate reductase: IRT44_16650.
Uridine <=> alpha-D-Ribose 1-phosphate. Uridine + Orthophosphate <=> Uracil + alpha-D-Ribose 1-phosphate (R01876, EC 2.4.2.2, 2.4.2.3). Catalysed by pyrimidine-nucleoside phosphorylase: IRT44_13980; uridine phosphorylase: IRT44_04630.
Demethylmenaquinol <=> Menaquinol. Demethylmenaquinol + S-Adenosyl-L-methionine <=> Menaquinol + S-Adenosyl-L-homocysteine (R09736, EC 2.1.1.163). Catalysed by demethylmenaquinone methyltransferase / 2-methoxy-6-polyprenyl-1,4-benzoquinol methylase: IRT44_14375.
4-Hydroxybenzoate + all-trans-Polyprenyl diphosphate <=> 4-Hydroxy-3-polyprenylbenzoate. all-trans-Polyprenyl diphosphate + 4-Hydroxybenzoate <=> 4-Hydroxy-3-polyprenylbenzoate + Diphosphate (R05000, EC 2.5.1.39). Catalysed by 4-hydroxybenzoate polyprenyltransferase: IRT44_14380.
4-Hydroxy-3-polyprenylbenzoate <=> 2-Polyprenylphenol. 2-Polyprenylphenol + CO2 <=> 4-Hydroxy-3-polyprenylbenzoate (R04985, EC 4.1.1.98). Catalysed by flavin prenyltransferase: IRT44_14385.
2-Methoxy-6-all-trans-polyprenyl-1,4-benzoquinol <=> 5-Methoxy-2-methyl-3-(all-trans-polyprenyl)benzene-1,4-diol. S-Adenosyl-L-methionine + 2-Methoxy-6-all-trans-polyprenyl-1,4-benzoquinol <=> S-Adenosyl-L-homocysteine + 5-Methoxy-2-methyl-3-(all-trans-polyprenyl)benzene-1,4-diol (R09737, EC 2.1.1.201). Catalysed by demethylmenaquinone methyltransferase / 2-methoxy-6-polyprenyl-1,4-benzoquinol methylase: IRT44_14375.
2-(1,2-Epoxy-1,2-dihydrophenyl)acetyl-CoA <=> 2-Oxepin-2(3H)-ylideneacetyl-CoA (R09837, EC 5.3.3.18). Catalysed by 2-(1,2-epoxy-1,2-dihydrophenyl)acetyl-CoA isomerase: IRT44_18055.
3-Oxo-5,6-dehydrosuberyl-CoA <=> 5-Carboxy-2-pentenoyl-CoA. 3-Oxo-5,6-dehydrosuberyl-CoA + CoA <=> 5-Carboxy-2-pentenoyl-CoA + Acetyl-CoA (R09839, EC 2.3.1.223). Catalysed by 2-(1,2-epoxy-1,2-dihydrophenyl)acetyl-CoA isomerase: IRT44_18055.
(3S)-3-Hydroxyadipyl-CoA <=> 3-Oxoadipyl-CoA. (3S)-3-Hydroxyadipyl-CoA + NAD+ <=> 3-Oxoadipyl-CoA + NADH + H+ (R06941, EC 1.1.1.157). Catalysed by 3-hydroxybutyryl-CoA dehydrogenase: IRT44_04335.
3-Oxoadipyl-CoA <=> Succinyl-CoA. Succinyl-CoA + Acetyl-CoA <=> CoA + 3-Oxoadipyl-CoA (R00829, EC 2.3.1.16). Catalysed by acetyl-CoA acyltransferase: IRT44_02505.
N-Acetyl-L-citrulline <=> L-Citrulline. N-Acetyl-L-citrulline + H2O <=> Acetate + L-Citrulline (R09107, EC 3.5.1.16). Catalysed by acetylornithine deacetylase: IRT44_12725.
Indoleglycerol phosphate <=> Indole. Indoleglycerol phosphate <=> Indole + D-Glyceraldehyde 3-phosphate (R02340, EC 4.2.1.20). Catalysed by tryptophan synthase alpha chain: IRT44_14455; tryptophan synthase beta chain: trpB.
Nitric oxide <=> Nitrous oxide. 2 Nitric oxide + 2 Ferrocytochrome c + 2 H+ <=> Nitrous oxide + 2 Ferricytochrome c + H2O (R00294, EC 1.7.2.5). Catalysed by nitric oxide reductase subunit B: IRT44_09330, IRT44_17285.
Acetate <=> Acetyl-CoA. ATP + Acetate + CoA <=> AMP + Diphosphate + Acetyl-CoA (R00235, EC 6.2.1.1). Catalysed by acetyl-CoA synthetase: acsA (IRT44_12845).
5,10-Methylenetetrahydrofolate <=> 5-Methyltetrahydrofolate. 5-Methyltetrahydrofolate + NAD+ <=> 5,10-Methylenetetrahydrofolate + NADH + H+ (R07168, EC 1.5.1.54). Catalysed by methionine synthase / methylenetetrahydrofolate reductase (NADH): IRT44_13140.
2-Dehydro-3-deoxy-6-phospho-D-gluconate <=> D-Glyceraldehyde 3-phosphate + Pyruvate (R05605, EC 4.1.2.14). Catalysed by 2-dehydro-3-deoxy-phosphogluconate aldolase: IRT44_11115.
D-Galactonate <=> 2-Dehydro-3-deoxy-D-galactonate. D-Galactonate <=> 2-Dehydro-3-deoxy-D-galactonate + H2O (R03033, EC 4.2.1.6). Catalysed by galactonate dehydratase: dgoD (IRT44_16615).
Thiamin monophosphate <=> Thiamine. Thiamin monophosphate + H2O <=> Thiamine + Orthophosphate (R02135, EC 3.1.3.100). Catalysed by ribosome biogenesis GTPase / thiamine phosphate phosphatase: rsgA (IRT44_01475), rsgA (IRT44_17965).
Thiamine <=> Thiamin diphosphate. ATP + Thiamine <=> AMP + Thiamin diphosphate (R00619, EC 2.7.6.2). Catalysed by thiamine pyrophosphokinase: IRT44_04550.
L-Threonine <=> 2-Oxobutanoate. L-Threonine <=> 2-Oxobutanoate + Ammonia (R00996, EC 4.3.1.19). Catalysed by threonine dehydratase: ilvA.
(Gal)1 (GlcNAc)2 (S)1 <=> (Gal)1 (GlcNAc)1 (S)1. G13074 + H2O <=> G01391 + N-Acetyl-D-glucosamine (R07809, EC 3.2.1.52). Catalysed by hexosaminidase: IRT44_10245.
(Gal)1 (GlcNAc)2 (S)2 <=> (Gal)1 (GlcNAc)1 (S)1. G13073 + H2O <=> G01391 + N-Acetyl-D-glucosamine 6-sulfate (R07810, EC 3.2.1.52). Catalysed by hexosaminidase: IRT44_10245.
7,8-Dihydroneopterin 3'-triphosphate <=> 6-Pyruvoyltetrahydropterin. 7,8-Dihydroneopterin 3'-triphosphate <=> 6-Pyruvoyltetrahydropterin + Triphosphate (R04286, EC 4.2.3.12). Catalysed by 6-pyruvoyltetrahydropterin/6-carboxytetrahydropterin synthase: queD.
Ammonia <=> L-Glutamine. ATP + L-Glutamate + Ammonia <=> ADP + Orthophosphate + L-Glutamine (R00253, EC 6.3.1.2). Catalysed by glutamine synthetase: glnA (IRT44_02610), IRT44_12950, glnA (IRT44_15900), IRT44_17440.
L-Arginine <=> L-Ornithine + Urea. L-Arginine + H2O <=> L-Ornithine + Urea (R00551, EC 3.5.3.1). Catalysed by arginase: rocF (IRT44_06590), IRT44_06845.
L-Tyrosine <=> 3-(4-Hydroxyphenyl)pyruvate. L-Tyrosine + 2-Oxoglutarate <=> 3-(4-Hydroxyphenyl)pyruvate + L-Glutamate (R00734, EC 2.6.1.9). Catalysed by histidinol-phosphate aminotransferase: IRT44_14460.
3-(4-Hydroxyphenyl)pyruvate <=> Homogentisate. 3-(4-Hydroxyphenyl)pyruvate + Oxygen <=> Homogentisate + CO2 (R02521, EC 1.13.11.27). Catalysed by 4-hydroxyphenylpyruvate dioxygenase: hppD (IRT44_01225).
Homogentisate <=> 4-Maleylacetoacetate. Homogentisate + Oxygen <=> 4-Maleylacetoacetate (R02519, EC 1.13.11.5). Catalysed by homogentisate 1,2-dioxygenase: IRT44_00300.
Propanoyl-CoA <=> Propenoyl-CoA. Electron-transferring flavoprotein + Propanoyl-CoA <=> Reduced electron-transferring flavoprotein + Propenoyl-CoA (R04432, EC 1.3.8.1). Catalysed by butyryl-CoA dehydrogenase: IRT44_04325.
3-Oxopropanoate <=> Acetyl-CoA. 3-Oxopropanoate + CoA + NAD+ <=> Acetyl-CoA + CO2 + NADH + H+ (R00705, EC 1.2.1.18, 1.2.1.27). Catalysed by malonate-semialdehyde dehydrogenase (acetylating) / methylmalonate-semialdehyde dehydrogenase: IRT44_15605.
3-Oxopropanoate <=> Acetyl-CoA. 3-Oxopropanoate + CoA + NADP+ <=> Acetyl-CoA + CO2 + NADPH + H+ (R00706, EC 1.2.1.18). Catalysed by malonate-semialdehyde dehydrogenase (acetylating) / methylmalonate-semialdehyde dehydrogenase: IRT44_15605.
O-Phospho-L-homoserine <=> L-Threonine. O-Phospho-L-homoserine + H2O <=> L-Threonine + Orthophosphate (R01466, EC 4.2.3.1). Catalysed by threonine synthase: IRT44_11660.
Ascorbate <=> L-Ascorbate 6-phosphate. Protein N(pi)-phospho-L-histidine + Ascorbate <=> Protein histidine + L-Ascorbate 6-phosphate (R07671, EC 2.7.1.194). Catalysed by ascorbate PTS system EIIB component: IRT44_04880; ascorbate PTS system EIIC component: IRT44_04875.
(GalNAc)2 (GlcA)1 (S)1 <=> DWA-2. G13043 + H2O <=> DWA-2 + N-Acetylgalactosamine (R07824, EC 3.2.1.35). Catalysed by hyaluronoglucosaminidase: IRT44_11360.
D-Altronate <=> 2-Dehydro-3-deoxy-D-gluconate. D-Altronate <=> 2-Dehydro-3-deoxy-D-gluconate + H2O (R01540, EC 4.2.1.7). Catalysed by altronate dehydratase small subunit: IRT44_09570; altronate dehydratase large subunit: IRT44_09565.
Acetoacetate <=> (R)-3-Hydroxybutanoate. (R)-3-Hydroxybutanoate + NAD+ <=> Acetoacetate + NADH + H+ (R01361, EC 1.1.1.30). Catalysed by 3-hydroxybutyrate dehydrogenase: IRT44_04670.
8-Amino-7-(carboxyamino)nonanoate <=> Dethiobiotin. 8-Amino-7-(carboxyamino)nonanoate + ATP <=> Dethiobiotin + ADP + Orthophosphate (R12934, EC 6.3.3.3). Catalysed by dethiobiotin synthetase: bioD.
D-Glucose 1-phosphate <=> dTDP-glucose. dTTP + D-Glucose 1-phosphate <=> Diphosphate + dTDP-glucose (R02328, EC 2.7.7.24). Catalysed by glucose-1-phosphate thymidylyltransferase: IRT44_14675.
UDP-N-acetyl-alpha-D-glucosamine <=> UDP-N-acetyl-2-amino-2-deoxy-D-glucuronate. UDP-N-acetyl-alpha-D-glucosamine + 2 NAD+ + H2O <=> UDP-N-acetyl-2-amino-2-deoxy-D-glucuronate + 2 NADH + 2 H+ (R00421, EC 1.1.1.136). Catalysed by UDP-N-acetyl-D-glucosamine dehydrogenase: IRT44_14970.
Decaprenol phosphate + UDP-N-acetyl-D-glucosamine <=> GlcNAc-pyrophosphoryldecaprenol. UDP-N-acetyl-D-glucosamine + Decaprenol phosphate <=> UMP + GlcNAc-pyrophosphoryldecaprenol (R12075, EC 2.7.8.35). Catalysed by UDP-GlcNAc:undecaprenyl-phosphate/decaprenyl-phosphate GlcNAc-1-phosphate transferase: IRT44_03945.
S-Adenosyl-L-homocysteine <=> L-Homocysteine. S-Adenosyl-L-homocysteine + H2O <=> Adenosine + L-Homocysteine (R00192, EC 3.13.2.1). Catalysed by adenosylhomocysteinase: IRT44_18520.
1D-myo-Inositol 3-phosphate <=> myo-Inositol. 1D-myo-Inositol 3-phosphate + H2O <=> myo-Inositol + Orthophosphate (R01187, EC 3.1.3.25). Catalysed by myo-inositol-1(or 4)-monophosphatase: IRT44_01000, IRT44_01200.
UDP-alpha-D-galactose <=> UDP-glucose. UDP-glucose <=> UDP-alpha-D-galactose (R00291, EC 5.1.3.2). Catalysed by UDP-glucose 4-epimerase: galE (IRT44_01720).
1-Acyl-sn-glycerol 3-phosphate <=> Phosphatidate. Phosphatidate + CoA <=> 1-Acyl-sn-glycerol 3-phosphate + Acyl-CoA (R02241, EC 2.3.1.51). Catalysed by 1-acyl-sn-glycerol-3-phosphate acyltransferase: IRT44_14255.
[Lipoyl-carrier protein E2]-N6-octanoyl-L-lysine <=> Enzyme N6-(dihydrolipoyl)lysine. [Lipoyl-carrier protein E2]-N6-octanoyl-L-lysine + [Fe-S] cluster scaffold protein carrying a [4Fe-4S]2+ cluster + 2 S-Adenosyl-L-methionine + 2 Reduced [2Fe-2S] ferredoxin + 8 H+ <=> Enzyme N6-(dihydrolipoyl)lysine + [Fe-S] cluster scaffold protein + 2 Hydrogen sulfide + 4 Fe2+ + 2 L-Methionine + 2 5'-Deoxyadenosine + 2 Oxidized [2Fe-2S] ferredoxin (R12423, EC 2.8.1.8). Catalysed by lipoyl synthase: lipA.
1,6-Anhydro-N-acetyl-beta-muramate <=> N-Acetylmuramic acid 6-phosphate. ATP + 1,6-Anhydro-N-acetyl-beta-muramate + H2O <=> ADP + N-Acetylmuramic acid 6-phosphate (R12755, EC 2.7.1.170). Catalysed by anhydro-N-acetylmuramic acid kinase: IRT44_10580.
3-Phospho-D-glycerate <=> 3-Phosphonooxypyruvate. 3-Phospho-D-glycerate + NAD+ <=> 3-Phosphonooxypyruvate + NADH + H+ (R01513, EC 1.1.1.95). Catalysed by D-3-phosphoglycerate dehydrogenase / 2-oxoglutarate reductase: IRT44_14155, IRT44_16630.
alpha-D-Glucose 6-phosphate <=> D-Glucose 1-phosphate. D-Glucose 1-phosphate <=> alpha-D-Glucose 6-phosphate (R00959, EC 5.4.2.2). Catalysed by phosphoglucomutase: IRT44_01715; phosphomannomutase / phosphoglucomutase: IRT44_09410.
Fe-coproporphyrin III <=> Heme. Fe-coproporphyrin III + 2 S-Adenosyl-L-methionine <=> Heme + 2 CO2 + 2 5'-Deoxyadenosine + 2 L-Methionine (R12002, EC 1.3.98.6). Catalysed by AdoMet-dependent heme synthase: IRT44_09325.
L-Ornithine <=> D-Ornithine (R00672, EC 5.1.1.10). Catalysed by amino-acid racemase: IRT44_10970.
L-Arogenate <=> L-Phenylalanine. L-Arogenate <=> L-Phenylalanine + H2O + CO2 (R00691, EC 4.2.1.51). Catalysed by prephenate dehydratase: pheA.
L-Glutamate 5-semialdehyde <=> L-Glutamate. L-Glutamate 5-semialdehyde + NADP+ + H2O <=> L-Glutamate + NADPH + H+ (R13148, EC 1.2.1.88). Catalysed by 1-pyrroline-5-carboxylate dehydrogenase: pruA (IRT44_08105).
Nitrate <=> Nitrite. Nitrate + Hydroquinone <=> Nitrite + Quinone + H2O (R09497, EC 1.7.5.1). Catalysed by nitrate reductase / nitrite oxidoreductase, alpha subunit: IRT44_09295; nitrate reductase / nitrite oxidoreductase, beta subunit: narH; nitrate reductase gamma subunit: narI.
D-Glucose 1-phosphate <=> D-Glucose 6-phosphate (R08639, EC 5.4.2.2). Catalysed by phosphoglucomutase: IRT44_01715; phosphomannomutase / phosphoglucomutase: IRT44_09410.
Hexadecanoic acid <=> Palmitoyl-CoA. ATP + Hexadecanoic acid + CoA <=> AMP + Palmitoyl-CoA + Diphosphate (R01280, EC 6.2.1.3). Catalysed by long-chain-fatty-acid---CoA ligase: IRT44_10930.
Ubiquinone + NADH + H+ => Ubiquinol + NAD+. Ubiquinone + NADH + H+ + 4 H+ <=> Ubiquinol + NAD+ + 4 H+ (R11945, EC 7.1.1.2). Catalysed by NADH-quinone oxidoreductase subunit A: IRT44_04065; NADH-quinone oxidoreductase subunit B: IRT44_04060; NADH-quinone oxidoreductase subunit C: IRT44_04055; NADH-quinone oxidoreductase subunit D: IRT44_04050; NADH-quinone oxidoreductase subunit H: nuoH (IRT44_04045); NADH-quinone oxidoreductase subunit I: nuoI (IRT44_04040); NADH-quinone oxidoreductase subunit J: IRT44_04035; NADH-quinone oxidoreductase subunit K: nuoK (IRT44_04030); NADH-quinone oxidoreductase subunit L: nuoL (IRT44_04025); NADH-quinone oxidoreductase subunit N: nuoN (IRT44_04015).
D-Ribose 5-phosphate <=> 5-Phospho-alpha-D-ribose 1-diphosphate. ATP + D-Ribose 5-phosphate <=> AMP + 5-Phospho-alpha-D-ribose 1-diphosphate (R01049, EC 2.7.6.1). Catalysed by ribose-phosphate pyrophosphokinase: IRT44_05675.
D-Ribose 5-phosphate + D-Glyceraldehyde 3-phosphate + L-Glutamine <=> Pyridoxal phosphate. D-Ribose 5-phosphate + D-Glyceraldehyde 3-phosphate + L-Glutamine <=> Pyridoxal phosphate + L-Glutamate + 3 H2O + Orthophosphate (R10089, EC 4.3.3.6). Catalysed by pyridoxal 5'-phosphate synthase pdxS subunit: pdxS (IRT44_05325); pyridoxal 5'-phosphate synthase pdxT subunit: pdxT (IRT44_05330).
2-Oxoadipate <=> Glutaryl-CoA. 2-Oxoadipate + CoA + NAD+ <=> Glutaryl-CoA + CO2 + NADH + H+ (R01933, EC 1.2.1.-). Catalysed by dihydrolipoyl dehydrogenase: lpdA.
Malonyl-[acyl-carrier protein] + Hexadecanoyl-[acp] <=> 3-Oxostearoyl-[acp]. Hexadecanoyl-[acp] + Malonyl-[acyl-carrier protein] <=> 3-Oxostearoyl-[acp] + Acyl-carrier protein + CO2 (R07762, EC 2.3.1.179). Catalysed by 3-oxoacyl-[acyl-carrier-protein] synthase II: fabF.
3-Oxostearoyl-[acp] <=> (3R)-3-Hydroxyoctadecanoyl-[acyl-carrier protein]. 3-Oxostearoyl-[acp] + NADPH + H+ <=> (3R)-3-Hydroxyoctadecanoyl-[acyl-carrier protein] + NADP+ (R07763, EC 1.1.1.100). Catalysed by 3-oxoacyl-[acyl-carrier protein] reductase: fabG, IRT44_14710, IRT44_14905, IRT44_16095.
(3R)-3-Hydroxyoctadecanoyl-[acyl-carrier protein] <=> (2E)-Octadecenoyl-[acp]. (3R)-3-Hydroxyoctadecanoyl-[acyl-carrier protein] <=> (2E)-Octadecenoyl-[acp] + H2O (R07764, EC 2.3.1.-, 4.2.1.-). Catalysed by 3-hydroxyacyl-[acyl-carrier-protein] dehydratase: fabZ.
(2E)-Octadecenoyl-[acp] <=> Octadecanoyl-[acyl-carrier protein]. (2E)-Octadecenoyl-[acp] + NADH + H+ <=> Octadecanoyl-[acyl-carrier protein] + NAD+ (R07765, EC 1.3.1.9). Catalysed by enoyl-[acyl-carrier protein] reductase I: fabI.
Octanoic acid <=> [Lipoyl-carrier protein E2]-N6-octanoyl-L-lysine. ATP + Octanoic acid + Lipoyl-carrier protein E2 <=> [Lipoyl-carrier protein E2]-N6-octanoyl-L-lysine + AMP + Diphosphate (R12429, EC 6.3.1.20). Catalysed by lipoate---protein ligase: IRT44_09980.
Retinol <=> Retinal. Retinol + NAD+ <=> Retinal + NADH + H+ (R02124, EC 1.1.1.1). Catalysed by alcohol dehydrogenase, propanol-preferring: adhP (IRT44_02780).
CoA <=> Acyl-carrier protein. CoA + Apo-[acyl-carrier protein] <=> Adenosine 3',5'-bisphosphate + Acyl-carrier protein (R01625, EC 2.7.8.7). Catalysed by holo-[acyl-carrier protein] synthase: acpS (IRT44_07315).
Butanoyl-CoA <=> Acetoacetyl-CoA. Butanoyl-CoA + Acetoacetate <=> Butanoic acid + Acetoacetyl-CoA (R01365, EC 2.8.3.9). Catalysed by acetate CoA/acetoacetate CoA-transferase alpha subunit: IRT44_12715; acetate CoA/acetoacetate CoA-transferase beta subunit: IRT44_12720.
Acetoacetyl-CoA <=> Acetoacetate. Succinyl-CoA + Acetoacetate <=> Succinate + Acetoacetyl-CoA (R00410, EC 2.8.3.5). Catalysed by 3-oxoacid CoA-transferase subunit A: IRT44_02745, IRT44_04685; 3-oxoacid CoA-transferase subunit B: IRT44_02750, IRT44_04680.
Acetoacetyl-CoA <=> Acetoacetate. Acetoacetyl-CoA + Acetate <=> Acetoacetate + Acetyl-CoA (R01359, EC 2.8.3.8). Catalysed by acetate CoA/acetoacetate CoA-transferase alpha subunit: IRT44_12715; acetate CoA/acetoacetate CoA-transferase beta subunit: IRT44_12720.
Acetoacetyl-CoA <=> (S)-3-Hydroxybutanoyl-CoA. (S)-3-Hydroxybutanoyl-CoA + NADP+ <=> Acetoacetyl-CoA + NADPH + H+ (R01976, EC 1.1.1.157). Catalysed by 3-hydroxybutyryl-CoA dehydrogenase: IRT44_04335.
3-Oxopropanoate <=> beta-Alanine. beta-Alanine + 2-Oxoglutarate <=> 3-Oxopropanoate + L-Glutamate (R00908, EC 2.6.1.19). Catalysed by 4-aminobutyrate aminotransferase: IRT44_08385; 4-aminobutyrate aminotransferase / (S)-3-amino-2-methylpropionate transaminase / 5-aminovalerate transaminase: gabT.
Propanoyl-CoA <=> 2-Methylacetoacetyl-CoA. Propanoyl-CoA + Acetyl-CoA <=> CoA + 2-Methylacetoacetyl-CoA (R00927, EC 2.3.1.16). Catalysed by acetyl-CoA acyltransferase: IRT44_02505.
Propanoyl-CoA <=> Enzyme N6-(S-propyldihydrolipoyl)lysine. Propanoyl-CoA + Enzyme N6-(dihydrolipoyl)lysine <=> CoA + Enzyme N6-(S-propyldihydrolipoyl)lysine (R10998, EC 2.3.1.168). Catalysed by 2-oxoisovalerate dehydrogenase E2 component (dihydrolipoyl transacylase): IRT44_13900.
L-Glutamate <=> L-Glutamine. L-Glutamine + H2O <=> L-Glutamate + Ammonia (R00256, EC 3.5.1.2, 6.3.5.5). Catalysed by carbamoyl-phosphate synthase large subunit: carB; carbamoyl-phosphate synthase small subunit: IRT44_03565, carA; phosphoribosylformylglycinamidine synthase subunit PurQ / glutaminase: purQ.
2-Oxoglutaramate <=> 2-Oxoglutarate. 2-Oxoglutaramate + H2O <=> 2-Oxoglutarate + Ammonia (R00269, EC 3.5.1.3). Catalysed by omega-amidase: IRT44_13030.
L-Glutamate <=> D-Glutamate (R00260, EC 5.1.1.3). Catalysed by glutamate racemase: racE (IRT44_11300).
2-Oxoglutarate <=> L-Glutamate. 2 L-Glutamate + NADP+ <=> L-Glutamine + 2-Oxoglutarate + NADPH + H+ (R00114, EC 1.4.1.13). Catalysed by glutamate synthase (NADPH) large chain: IRT44_09060.
L-Glutamate <=> (S)-1-Pyrroline-5-carboxylate. (S)-1-Pyrroline-5-carboxylate + NAD+ + 2 H2O <=> L-Glutamate + NADH + H+ (R00707, EC 1.2.1.88). Catalysed by 1-pyrroline-5-carboxylate dehydrogenase: pruA.
2-Oxoglutarate <=> L-Glutamate. L-Glutamate + NAD+ + H2O <=> 2-Oxoglutarate + Ammonia + NADH + H+ (R00243, EC 1.4.1.2, 1.4.1.3). Catalysed by glutamate dehydrogenase: IRT44_14220; glutamate dehydrogenase (NAD(P)+): IRT44_17080.
Glyoxylate <=> Glycolate. Glycolate + NADP+ <=> Glyoxylate + NADPH + H+ (R00465, EC 1.1.1.79). Catalysed by glyoxylate/hydroxypyruvate/2-ketogluconate reductase: IRT44_16650.
L-erythro-4-Hydroxyglutamate <=> L-1-Pyrroline-3-hydroxy-5-carboxylate. L-1-Pyrroline-3-hydroxy-5-carboxylate + NAD+ + 2 H2O <=> L-erythro-4-Hydroxyglutamate + NADH + H+ (R04444, EC 1.2.1.88). Catalysed by 1-pyrroline-5-carboxylate dehydrogenase: pruA.
L-erythro-4-Hydroxyglutamate <=> L-1-Pyrroline-3-hydroxy-5-carboxylate. L-1-Pyrroline-3-hydroxy-5-carboxylate + NADP+ + 2 H2O <=> L-erythro-4-Hydroxyglutamate + NADPH + H+ (R04445, EC 1.2.1.88). Catalysed by 1-pyrroline-5-carboxylate dehydrogenase: pruA.
L-erythro-4-Hydroxyglutamate <=> L-4-Hydroxyglutamate semialdehyde. L-erythro-4-Hydroxyglutamate + NADH + H+ <=> L-4-Hydroxyglutamate semialdehyde + NAD+ + H2O (R05051, EC 1.2.1.88). Catalysed by 1-pyrroline-5-carboxylate dehydrogenase: pruA.
(4R)-4-Hydroxy-2-oxoglutarate <=> L-erythro-4-Hydroxyglutamate. D-Aspartate + (4R)-4-Hydroxy-2-oxoglutarate <=> Oxaloacetate + L-erythro-4-Hydroxyglutamate (R05053, EC 2.6.1.21). Catalysed by D-alanine transaminase: dat (IRT44_13590).
Glyoxylate <=> Glycolate. Glycolate + Acceptor <=> Glyoxylate + Reduced acceptor (R00476, EC 1.1.99.14). Catalysed by glycolate dehydrogenase FAD-binding subunit: IRT44_16760; glycolate dehydrogenase iron-sulfur subunit: IRT44_10625, IRT44_16755.
Pyridoxine <=> Pyridoxine phosphate. ATP + Pyridoxine <=> ADP + Pyridoxine phosphate (R01909, EC 2.7.1.35). Catalysed by pyridoxine kinase: pdxK (IRT44_18855).
Glycine <=> L-2-Amino-3-oxobutanoic acid. Acetyl-CoA + Glycine <=> CoA + L-2-Amino-3-oxobutanoic acid (R00371, EC 2.3.1.29). Catalysed by glycine C-acetyltransferase: IRT44_15030.
Acetate <=> Acetyl adenylate. ATP + Acetate <=> Diphosphate + Acetyl adenylate (R00316, EC 6.2.1.1). Catalysed by acetyl-CoA synthetase: acsA.
Acetyl adenylate <=> Acetyl-CoA. Acetyl adenylate + CoA <=> AMP + Acetyl-CoA (R00236, EC 6.2.1.1). Catalysed by acetyl-CoA synthetase: acsA.
Acetaldehyde <=> Acetate. Acetaldehyde + NADP+ + H2O <=> Acetate + NADPH + H+ (R00711, EC 1.2.1.-). Catalysed by aldehyde dehydrogenase: IRT44_01780, IRT44_15350.
Pyruvate <=> Acetyl phosphate. Pyruvate + Orthophosphate + Oxygen <=> Acetyl phosphate + Hydrogen peroxide + CO2 (R00207, EC 1.2.3.3). Catalysed by pyruvate oxidase: IRT44_13425.
Pyruvate <=> L-Cysteine. L-Cysteine + H2O <=> Hydrogen sulfide + Pyruvate + Ammonia (R00782, EC 4.4.1.1, 4.4.1.13). Catalysed by cysteine-S-conjugate beta-lyase: IRT44_18655; cysteine-S-conjugate beta-lyase: IRT44_13385; cystathionine gamma-lyase / homocysteine desulfhydrase: IRT44_02020.
L-Cystine <=> Thiocysteine. L-Cystine + H2O <=> Pyruvate + Ammonia + Thiocysteine (R02408, EC 4.4.1.1, 4.4.1.13). Catalysed by cysteine-S-conjugate beta-lyase: IRT44_18655; cysteine-S-conjugate beta-lyase: IRT44_13385; cystathionine gamma-lyase / homocysteine desulfhydrase: IRT44_02020.
Pyruvate <=> D-Alanine. D-Alanine + 2-Oxoglutarate <=> Pyruvate + D-Glutamate (R01148, EC 2.6.1.21). Catalysed by D-alanine transaminase: dat.
D-Alanine <=> D-Alanyl-D-alanine. ATP + 2 D-Alanine <=> ADP + Orthophosphate + D-Alanyl-D-alanine (R01150, EC 6.3.2.4). Catalysed by D-alanine-D-alanine ligase: IRT44_12455.
Pyruvate <=> D-Alanine. D-Amino acid + Pyruvate <=> 2-Oxo acid + D-Alanine (R01344, EC 2.6.1.21). Catalysed by D-alanine transaminase: dat.
Pyruvate <=> Mercaptopyruvate. Mercaptopyruvate + Thioredoxin <=> Hydrogen sulfide + Pyruvate + Thioredoxin disulfide (R03105, EC 2.8.1.2). Catalysed by thiosulfate/3-mercaptopyruvate sulfurtransferase: IRT44_13170.
L-Cysteine <=> D-Cysteine (R00903, EC 5.1.1.10). Catalysed by amino-acid racemase: IRT44_10970.
L-Cysteine + [Enzyme]-cysteine <=> [Enzyme]-S-sulfanylcysteine. [Enzyme]-cysteine + L-Cysteine <=> [Enzyme]-S-sulfanylcysteine + L-Alanine (R07460, EC 2.8.1.7). Catalysed by cysteine desulfurase: IRT44_00535, IRT44_11890.
Taurine <=> Sulfoacetaldehyde. Taurine + Pyruvate <=> Sulfoacetaldehyde + L-Alanine (R05652, EC 2.6.1.77). Catalysed by taurine-pyruvate aminotransferase: IRT44_15600.
Phosphoenolpyruvate <=> Pyruvate. Nucleoside triphosphate + Pyruvate <=> NDP + Phosphoenolpyruvate (R02320, EC 2.7.1.40). Catalysed by pyruvate kinase: pyk.
Oxaloacetate <=> L-Aspartate. L-Aspartate + H2O + Oxygen <=> Oxaloacetate + Ammonia + Hydrogen peroxide (R00357, EC 1.4.3.16). Catalysed by L-aspartate oxidase: nadB.
L-Threonine O-3-phosphate <=> D-1-Aminopropan-2-ol O-phosphate. L-Threonine O-3-phosphate <=> D-1-Aminopropan-2-ol O-phosphate + CO2 (R06530, EC 4.1.1.81). Catalysed by threonine-phosphate decarboxylase: IRT44_09780.
Glyoxylate <=> Glycolate. Glycolate + NAD+ <=> Glyoxylate + NADH + H+ (R00717, EC 1.1.1.26). Catalysed by glyoxylate reductase: IRT44_02040.
2-Oxoglutarate <=> Succinyl-CoA. 2-Oxoglutarate + CoA + NAD+ <=> Succinyl-CoA + CO2 + NADH + H+ (R08549, EC 1.2.1.105). Catalysed by dihydrolipoyl dehydrogenase: lpdA.
D-Glutamate <=> D-Glutamine. D-Glutamine + H2O <=> D-Glutamate + Ammonia (R01579, EC 3.5.1.2). Catalysed by phosphoribosylformylglycinamidine synthase subunit PurQ / glutaminase: purQ.
L-Glutamine <=> D-Glutamine (R00579, EC 5.1.1.10). Catalysed by amino-acid racemase: IRT44_10970.
(3S)-Citramalyl-CoA <=> Itaconyl-CoA. (3S)-Citramalyl-CoA <=> Itaconyl-CoA + H2O (R02491, EC 4.2.1.56). Catalysed by itaconyl-CoA hydratase: IRT44_09900.
5'-Methylthioadenosine <=> 5'-S-Methyl-5'-thioinosine. 5'-Methylthioadenosine + H2O <=> 5'-S-Methyl-5'-thioinosine + Ammonia (R09660, EC 3.5.4.31). Catalysed by 5-methylthioadenosine/S-adenosylhomocysteine deaminase: IRT44_10130, IRT44_14620.
2-Methylpropanoyl-CoA <=> 2-Methylprop-2-enoyl-CoA. 2-Methylpropanoyl-CoA + Acceptor <=> 2-Methylprop-2-enoyl-CoA + Reduced acceptor (R02661, EC 1.3.8.1). Catalysed by butyryl-CoA dehydrogenase: IRT44_04325.
(S)-3-Hydroxyisobutyrate <=> (S)-Methylmalonate semialdehyde. (S)-3-Hydroxyisobutyrate + NAD+ <=> (S)-Methylmalonate semialdehyde + NADH + H+ (R05066, EC 1.1.1.31). Catalysed by 3-hydroxyisobutyrate dehydrogenase: IRT44_01770, IRT44_04925, IRT44_09050.
(S)-Methylmalonate semialdehyde <=> Propanoyl-CoA. (S)-Methylmalonate semialdehyde + CoA + NAD+ <=> Propanoyl-CoA + CO2 + NADH + H+ (R00935, EC 1.2.1.27). Catalysed by malonate-semialdehyde dehydrogenase (acetylating) / methylmalonate-semialdehyde dehydrogenase: IRT44_15605.
(S)-Methylmalonate semialdehyde <=> L-3-Aminoisobutanoate. L-3-Aminoisobutanoate + 2-Oxoglutarate <=> (S)-Methylmalonate semialdehyde + L-Glutamate (R04188, EC 2.6.1.22). Catalysed by 4-aminobutyrate aminotransferase / (S)-3-amino-2-methylpropionate transaminase / 5-aminovalerate transaminase: gabT.
2-Methylpropanoyl-CoA <=> [Dihydrolipoyllysine-residue (2-methylpropanoyl)transferase] S-(2-methylpropanoyl)dihydrolipoyllysine. 2-Methylpropanoyl-CoA + Enzyme N6-(dihydrolipoyl)lysine <=> CoA + [Dihydrolipoyllysine-residue (2-methylpropanoyl)transferase] S-(2-methylpropanoyl)dihydrolipoyllysine (R02662, EC 2.3.1.168). Catalysed by 2-oxoisovalerate dehydrogenase E2 component (dihydrolipoyl transacylase): IRT44_13900.
Phenylpyruvate <=> 2-Hydroxyphenylacetate. Phenylpyruvate + Oxygen <=> 2-Hydroxyphenylacetate + CO2 (R01372, EC 1.13.11.27). Catalysed by 4-hydroxyphenylpyruvate dioxygenase: hppD.
D-Phenylalanine <=> Phenylpyruvate. D-Phenylalanine + 2-Oxoglutarate <=> Phenylpyruvate + D-Glutamate (R01582, EC 2.6.1.21). Catalysed by D-alanine transaminase: dat.
L-Phenylalanine <=> L-Tyrosine. Tetrahydrobiopterin + L-Phenylalanine + Oxygen <=> Dihydrobiopterin + L-Tyrosine + H2O (R01795, EC 1.14.16.1). Catalysed by phenylalanine-4-hydroxylase: IRT44_15475.
4-Hydroxyphenylacetate <=> 3,4-Dihydroxyphenylacetate. 4-Hydroxyphenylacetate + Oxygen + NADH + H+ <=> 3,4-Dihydroxyphenylacetate + NAD+ + H2O (R02698, EC 1.14.14.9). Catalysed by anthranilate 3-monooxygenase (FAD) / 4-hydroxyphenylacetate 3-monooxygenase: IRT44_17665; FAD reductase [NAD(P)H]: IRT44_17660.
Itaconate <=> Itaconyl-CoA. ATP + Itaconate + CoA <=> ADP + Orthophosphate + Itaconyl-CoA (R02404, EC 6.2.1.5). Catalysed by succinyl-CoA synthetase alpha subunit: IRT44_09930, sucD; succinyl-CoA synthetase beta subunit: IRT44_09925, sucC.
Glycerone phosphate <=> Methylglyoxal. Glycerone phosphate <=> Methylglyoxal + Orthophosphate (R01016, EC 4.2.3.3). Catalysed by methylglyoxal synthase: IRT44_14560.
2-Deoxy-5-keto-D-gluconic acid 6-phosphate <=> 2-Deoxy-5-keto-D-gluconic acid. 2-Deoxy-5-keto-D-gluconic acid + ATP <=> 2-Deoxy-5-keto-D-gluconic acid 6-phosphate + ADP (R05661, EC 2.7.1.92). Catalysed by 5-dehydro-2-deoxygluconokinase: iolC (IRT44_18935).
D-Ribulose 5-phosphate <=> D-Ribulose. ATP + D-Ribulose <=> ADP + D-Ribulose 5-phosphate (R01526, EC 2.7.1.16). Catalysed by L-ribulokinase: IRT44_11985.
GTP <=> Guanosine 3'-diphosphate 5'-triphosphate. ATP + GTP <=> AMP + Guanosine 3'-diphosphate 5'-triphosphate (R00429, EC 2.7.6.5). Catalysed by GTP diphosphokinase / guanosine-3',5'-bis(diphosphate) 3'-diphosphatase: IRT44_11800; GTP pyrophosphokinase: IRT44_01260, IRT44_15125.
Guanosine 3',5'-bis(diphosphate) <=> GDP. Guanosine 3',5'-bis(diphosphate) + H2O <=> GDP + Diphosphate (R00336, EC 3.1.7.2). Catalysed by GTP diphosphokinase / guanosine-3',5'-bis(diphosphate) 3'-diphosphatase: IRT44_11800.
GDP <=> GTP. GTP + Pyruvate <=> GDP + Phosphoenolpyruvate (R00430, EC 2.7.1.40). Catalysed by pyruvate kinase: pyk.
Guanine <=> GMP. GMP + Diphosphate <=> Guanine + 5-Phospho-alpha-D-ribose 1-diphosphate (R01229, EC 2.4.2.22, 2.4.2.8). Catalysed by hypoxanthine phosphoribosyltransferase: hpt (IRT44_05785); xanthine phosphoribosyltransferase: IRT44_01470.
